One subsystem of Model Exported from COBRA Toolbox (emilpaulitz/PCM), a genome-scale metabolic model of an organism or community that the file does not name: 16 reactions and 10 genes.

reaction | equation | compartment | EC | gene rule | PMID
L-tyrosine:2-oxoglutarate aminotransferase | alpha-Ketoglutarate, 2-Oxoglutarate + H+, proton + L-Tyrosine + 0.00417876 prot_P0DI07 => Glutamate + 3-(4-Hydroxyphenyl)pyruvate | chloroplast | 2.6.1.1, 2.6.1.9 | At1g71920 | -
L-tyrosine:2-oxoglutarate aminotransferase (reversible) | Glutamate + 3-(4-Hydroxyphenyl)pyruvate + 0.0225682 prot_P0DI07 => alpha-Ketoglutarate, 2-Oxoglutarate + H+, proton + L-Tyrosine | chloroplast | 2.6.1.1, 2.6.1.9 | At1g71920 | -
L-tyrosine:2-oxoglutarate aminotransferase | alpha-Ketoglutarate, 2-Oxoglutarate + H+, proton + L-Tyrosine + 0.00456989 prot_Q9SIE1 => Glutamate + 3-(4-Hydroxyphenyl)pyruvate | chloroplast | 2.6.1.1, 2.6.1.9 | At2g22250 | -
L-tyrosine:2-oxoglutarate aminotransferase (reversible) | Glutamate + 3-(4-Hydroxyphenyl)pyruvate + 0.0246806 prot_Q9SIE1 => alpha-Ketoglutarate, 2-Oxoglutarate + H+, proton + L-Tyrosine | chloroplast | 2.6.1.1, 2.6.1.9 | At2g22250 | -
L-tyrosine:2-oxoglutarate aminotransferase | alpha-Ketoglutarate, 2-Oxoglutarate + H+, proton + L-Tyrosine + 0.00446514 prot_P46248 => Glutamate + 3-(4-Hydroxyphenyl)pyruvate | chloroplast | 2.6.1.1, 2.6.1.9 | At4g31990 | -
L-tyrosine:2-oxoglutarate aminotransferase (reversible) | Glutamate + 3-(4-Hydroxyphenyl)pyruvate + 0.0241149 prot_P46248 => alpha-Ketoglutarate, 2-Oxoglutarate + H+, proton + L-Tyrosine | chloroplast | 2.6.1.1, 2.6.1.9 | At4g31990 | -
L-tyrosine:2-oxoglutarate aminotransferase | alpha-Ketoglutarate, 2-Oxoglutarate + H+, proton + L-Tyrosine + 0.00417876 prot_B9DHD3 => Glutamate + 3-(4-Hydroxyphenyl)pyruvate | chloroplast | 2.6.1.1, 2.6.1.9 | At5g10330 | -
L-tyrosine:2-oxoglutarate aminotransferase (reversible) | Glutamate + 3-(4-Hydroxyphenyl)pyruvate + 0.0225682 prot_B9DHD3 => alpha-Ketoglutarate, 2-Oxoglutarate + H+, proton + L-Tyrosine | chloroplast | 2.6.1.1, 2.6.1.9 | At5g10330 | -
L-tyrosine:2-oxoglutarate aminotransferase | alpha-Ketoglutarate, 2-Oxoglutarate + H+, proton + L-Tyrosine + 0.00438656 prot_P46644 => Glutamate + 3-(4-Hydroxyphenyl)pyruvate | chloroplast | 2.6.1.1, 2.6.1.9 | At5g11520 | -
L-tyrosine:2-oxoglutarate aminotransferase (reversible) | Glutamate + 3-(4-Hydroxyphenyl)pyruvate + 0.0236905 prot_P46644 => alpha-Ketoglutarate, 2-Oxoglutarate + H+, proton + L-Tyrosine | chloroplast | 2.6.1.1, 2.6.1.9 | At5g11520 | -
all-trans-nonaprenyl-diphosphate:homogentisate nonaprenyltransferase (decarboxylating); 2.5.1.117 (reversible) | Diphosphate, Pyrophosphate + 3 H+, proton + 2-Methyl-6-solanyl-1,4-benzoquinol + CO2, carbon dioxide + 38.1419 prot_Q1ACB3 => Homogentisate + all-trans-Nonaprenyl diphosphate | chloroplast | 2.5.1.117 | At3g11945 | -
all-trans-nonaprenyl-diphosphate:homogentisate nonaprenyltransferase (decarboxylating); 2.5.1.117 | Homogentisate + all-trans-Nonaprenyl diphosphate + 2.91902 prot_Q1ACB3 => Diphosphate, Pyrophosphate + 3 H+, proton + 2-Methyl-6-solanyl-1,4-benzoquinol + CO2, carbon dioxide | chloroplast | 2.5.1.117 | At3g11945 | -
geranylgeranyl-diphosphate:isopentenyl-diphosphate transtransferase (adding 5 isopentenyl units; 2.5.1.85 | 3 H+, proton + 5 [PR0101] Isopentenyl_diphosphate + Geranylgeranyl_diphosphate + 0.430649 prot_Q76FS5 => 5 Diphosphate, Pyrophosphate + all-trans-Nonaprenyl diphosphate | chloroplast | 2.5.1.85 | At1g17050 | -
geranylgeranyl-diphosphate:isopentenyl-diphosphate transtransferase (adding 5 isopentenyl units; 2.5.1.85 | 3 H+, proton + 5 [PR0101] Isopentenyl_diphosphate + Geranylgeranyl_diphosphate + 0.4159 prot_Q8S948 => 5 Diphosphate, Pyrophosphate + all-trans-Nonaprenyl diphosphate | chloroplast | 2.5.1.85 | At1g78510 | -
S-adenosyl-L-methionine:2-methyl-6-solanyl-1,4-benzoquinol C3-methyltransferase | 2-Methyl-6-solanyl-1,4-benzoquinol + S-Adenosylmethionine + 0.150496 prot_Q9LY74 => H+, proton + Plastoquinol-9 + Adenosylhomocysteine | chloroplast | 2.1.1.295 | At3g63410 | -
4-hydroxyphenylpyruvate:oxygen oxidoreductase (hydroxylating,decarboxylating); 1.13.11.27 | O2, oxygen + 3-(4-Hydroxyphenyl)pyruvate + 7.53333 prot_P93836 => Homogentisate + CO2, carbon dioxide | chloroplast | 1.13.11.27 | At1g06570 | -

Genes: At1g71920, At2g22250, At4g31990, At5g10330, At5g11520, At1g06570, At3g11945, At1g17050, At1g78510, At3g63410

Subsystem: Plastoquinone biosynthesis